blankName (saracardoso/Metabolic_Models): Tricarboxylic acid cycle and glyoxylate/dicarboxylate metabolism
Organism: Homo sapiens
47 reactions and 53 genes.

- H+ + oxalosuccinate → AKG + CO2 in the cytosol. MAR04111 (EC 1.1.1.42), encoded by IDH1 or IDH2. PMID 16489927, 9866202. KEGG R00268; MetaNetX MNXR105305.
- H+ + oxalosuccinate → AKG + CO2 in the mitochondria. MAR04112 (EC 1.1.1.42), encoded by IDH1 or IDH2. PMID 16489927, 9866202. KEGG R00268; MetaNetX MNXR105305.
- AKG + H+ + thiamin-PP → 3-carboxy-1-hydroxypropyl-ThPP + CO2 in the mitochondria. MAR04209 (EC 1.2.4.2), encoded by OGDH or DHTKD1 or OGDHL. PMID 10676873, 3207422. KEGG R00621; MetaNetX MNXR105310. Closed in the default model.
- 3-carboxy-1-hydroxypropyl-ThPP + lipoamide → S-succinyldihydrolipoamide + thiamin-PP in the mitochondria. MAR06413 (EC 1.2.4.2), encoded by OGDH or DHTKD1 or OGDHL. PMID 10676873. KEGG R03316; MetaNetX MNXR105357, MNXR108089. Closed in the default model.
- CoA + S-succinyldihydrolipoamide ⇌ dihydrolipoamide + succinyl-CoA in the mitochondria. MAR06414 (EC 2.3.1.61), encoded by DLST. PMID 8076640, 9620315. KEGG R02570; MetaNetX MNXR107585, MNXR95656.
- acetoacetate + succinyl-CoA → acetoacetyl-CoA + succinate in the mitochondria. MAR03787 (EC 2.8.3.5), encoded by OXCT1 or OXCT2. PMID 8751852. Rhea 25481, 25480; KEGG R00410; MetaNetX MNXR102148.
- CoA + GTP + succinate ⇌ GDP + Pi + succinyl-CoA in the mitochondria. MAR04147 (EC 6.2.1.4), encoded by (SUCLG1 and SUCLG2) or (SUCLA2 and SUCLG1). PMID 2943604, 3422742, 3956747, 9765291. Rhea 22123, 22120; KEGG R00432; MetaNetX MNXR104637.
- ADP + Pi + succinyl-CoA ⇌ ATP + CoA + succinate in the mitochondria. MAR04152 (EC 6.2.1.5), encoded by (SUCLG1 and SUCLG2) or (SUCLA2 and SUCLG1). PMID 2943604, 3956747, 9765291. Rhea 17664, 17661; KEGG R00405; MetaNetX MNXR104635.
- fumarate + ubiquinol ⇌ succinate + ubiquinone in the mitochondria. MAR04652 (EC 1.3.5.1), encoded by SDHA and SDHB and SDHC and SDHD. PMID 2843227. KEGG R02164; MetaNetX MNXR107340.
- FADH2 + fumarate ⇌ FAD + succinate in the mitochondria. MAR08743 (EC 1.3.5.1), encoded by SDHA and SDHB and SDHC and SDHD. KEGG R00408; MetaNetX MNXR99636.
- AKG + CoA + NAD+ → CO2 + NADH + succinyl-CoA in the mitochondria. MAR05297 (EC 1.2.4.2), encoded by DLD and OGDH and DLST. PMID 18004749, 18206986, 3207422. KEGG R08549; MetaNetX MNXR95655. Closed in the default model.
- AKG + H+ + lipoamide → CO2 + S-succinyldihydrolipoamide in the mitochondria. MAR06411 (EC 1.2.4.2), encoded by OGDH or DHTKD1 or OGDHL. PMID 10676873. KEGG R01700; MetaNetX MNXR107130, MNXR95657.
- H+ + oxalosuccinate → AKG + CO2 in the peroxisome. MAR04113 (EC 1.1.1.42), encoded by IDH1 or IDH2. PMID 16489927, 9866202. KEGG R00268; MetaNetX MNXR105305.
- ATP + citrate + CoA → acetyl-CoA + ADP + OAA + Pi in the cytosol. MAR04149 (EC 2.3.3.8), encoded by ACLY. PMID 1371749, 7417478. Rhea 21162, 21160; KEGG R00352; MetaNetX MNXR95268.
- H+ + NADH + OAA → malate + NAD+ in the cytosol. MAR04139 (EC 1.1.1.37), encoded by MDH1 or MDH1B. PMID 6625603, 7305925. KEGG R00342; MetaNetX MNXR101439. Closed in the default model.
- fumarate + H2O ⇌ malate in the cytosol. MAR04408 (EC 4.2.1.2), encoded by FH. PMID 7287666. KEGG R01082; MetaNetX MNXR99705.
- fumarate + H2O ⇌ malate in the mitochondria. MAR04410 (EC 4.2.1.2), encoded by FH. PMID 7287666. KEGG R01082; MetaNetX MNXR99705.
- H+ + NADH + OAA ⇌ malate + NAD+ in the mitochondria. MAR04141 (EC 1.1.1.37), encoded by MDH2. PMID 6625603, 7305925. Rhea 21435, 21432; KEGG R00342; MetaNetX MNXR101439.
- citrate → isocitrate in the cytosol. MAR04454 (EC 4.2.1.3), encoded by ACO1 or IREB2. PMID 15263083, 16511074. KEGG R01324; MetaNetX MNXR95384. Closed in the default model.
- isocitrate + NADP+ → AKG + CO2 + NADPH in the cytosol. MAR00710 (EC 1.1.1.42), encoded by IDH1 or IDH2. PMID 10521434, 15173171. KEGG R00267; MetaNetX MNXR100781.
- H+ + NADPH + oxalosuccinate ⇌ isocitrate + NADP+ in the cytosol. MAR04585 (EC 1.1.1.42), encoded by IDH1 or IDH2. PMID 10521434, 16489927, 9866202. KEGG R01899; MetaNetX MNXR105340.
- cis-aconitate + H2O → citrate in the mitochondria. MAR04458 (EC 4.2.1.3), encoded by ACO2 or ACO1. PMID 15263083, 16511074. Rhea 10231, 10228; KEGG R01325; MetaNetX MNXR105321, MNXR95386. Closed in the default model.
- citrate + CoA + H+ ⇌ acetyl-CoA + H2O + OAA in the mitochondria. MAR04145 (EC 2.3.3.1, 2.3.3.3), encoded by CS. PMID 12549038. Rhea 16848, 16845; KEGG R00351; MetaNetX MNXR96920.
- citrate → isocitrate in the mitochondria. MAR04456 (EC 4.2.1.3), encoded by ACO2 or ACO1. PMID 15263083, 16511074. KEGG R01324; MetaNetX MNXR95384. Closed in the default model.
- isocitrate + NAD+ → AKG + CO2 + NADH in the mitochondria. MAR03957 (EC 1.1.1.41), encoded by IDH3G or IDH3B or IDH3A. KEGG R00709; MetaNetX MNXR100782.
- isocitrate + NADP+ → AKG + CO2 + NADPH in the mitochondria. MAR03958 (EC 1.1.1.42), encoded by IDH1 or IDH2. KEGG R00267; MetaNetX MNXR100781.
- H+ + NADPH + oxalosuccinate ⇌ isocitrate + NADP+ in the mitochondria. MAR04586 (EC 1.1.1.42), encoded by IDH1 or IDH2. PMID 10521434, 16489927, 9866202. KEGG R01899; MetaNetX MNXR105340.
- H+ + NADH + oxalosuccinate ⇌ isocitrate + NAD+ in the mitochondria. MAR04588 (EC 1.1.1.42), encoded by IDH1 or IDH2. PMID 10521434, 16489927, 18484410, 9866202. MetaNetX MNXR105341.
- citrate → acetate + OAA in the mitochondria. MAR05294 (EC 4.1.-.-), encoded by CLYBL. PMID 11741334. Rhea 10761, 10760; KEGG R00362; MetaNetX MNXR96731.
- H+ + hydroxypyruvate + NADPH → glycerate + NADP+ in the cytosol. MAR04465 (EC 1.1.1.79, 1.1.1.81), encoded by GRHPR. PMID 2689175, 4835376, 8120891, 9463747. KEGG R01392; MetaNetX MNXR100336.
- ATP + glycerate → 2-phospho-D-glycerate + ADP + H+ in the cytosol. MAR08781, no gene assigned. KEGG R08572; MetaNetX MNXR100329. Closed in the default model.
- H+ + NADPH + oxalosuccinate ⇌ isocitrate + NADP+ in the peroxisome. MAR04587 (EC 1.1.1.42), encoded by IDH1 or IDH2. PMID 10521434, 16489927, 9866202. KEGG R01899; MetaNetX MNXR105340.
- cis-aconitate + H2O → isocitrate in the mitochondria. MAR04589 (EC 4.2.1.3), encoded by ACO2 or ACO1. PMID 15263083, 16511074. KEGG R01900; MetaNetX MNXR105342, MNXR95387. Closed in the default model.
- glycolate + O2 → glyoxalate + H2O2 in the peroxisome. MAR07706 (EC 1.1.3.15), encoded by HAO1 or HAO2. KEGG R00475; MetaNetX MNXR100338. Closed in the default model.
- glyoxalate + H2O + O2 → H+ + H2O2 + oxalate in the peroxisome. MAR07704 (EC 1.1.3.15), encoded by HAO1 or HAO2. KEGG R00466; MetaNetX MNXR100305. Closed in the default model.
- ATP + D-xylulose → ADP + D-xylulose-1-phosphate + H+ in the cytosol. MAR08772 (EC 2.7.1.3), encoded by KHK. MetaNetX MNXR100937. Closed in the default model.
- D-xylulose-1-phosphate → DHAP + glycolaldehyde in the cytosol. MAR08773 (EC 4.1.2.13), encoded by ALDOC or ALDOB or ALDOA or LOC112694756. KEGG R01785; MetaNetX MNXR99465. Closed in the default model.
- glycolaldehyde + H2O + NAD+ → glycolate + 2 H+ + NADH in the cytosol. MAR08775 (EC 1.2.1.4, 1.2.1.5), encoded by ALDH3B1 or ALDH3A2 or ALDH3A1 or ALDH3B2 or ALDH9A1 or ALDH7A1 or ALDH1A3. Rhea 20002, 20001; KEGG R01333; MetaNetX MNXR100065. Closed in the default model.
- H+ + hydroxypyruvate → CO2 + glycolaldehyde in the cytosol. MAR08774, no gene assigned. KEGG R01393; MetaNetX MNXR100700. Closed in the default model.
- H+ + hydroxypyruvate → CO2 + glycolaldehyde in the mitochondria. MAR08777, no gene assigned. KEGG R01393; MetaNetX MNXR100700. Closed in the default model.
- glycolaldehyde + H2O + NAD+ → glycolate + 2 H+ + NADH in the mitochondria. MAR08778 (EC 1.2.1.3), encoded by ALDH3A2 or ALDH2 or ALDH1B1 or ALDH9A1 or ALDH7A1. Rhea 20002, 20001; KEGG R01333; MetaNetX MNXR100064. Closed in the default model.
- glyoxalate + H+ + NADPH → glycolate + NADP+ in the mitochondria. MAR08779, encoded by GRHPR. KEGG R00465; MetaNetX MNXR100332.
- glyoxalate + H2O + NAD+ → 2 H+ + NADH + oxalate in the cytosol. MAR08780 (EC 1.1.1.27), encoded by LDHB or UEVLD or LDHC or LDHAL6A or LDHD or LDHAL6B. MetaNetX MNXR100304.
- H+ + hydroxypyruvate + NADH → glycerate + NAD+ in the cytosol. MAR08782 (EC 1.1.1.79, 1.1.1.81), encoded by GRHPR. KEGG R01388; MetaNetX MNXR100325, MNXR100701.
- 3 H+ + 2 hydroxypyruvate + NADH → NAD+ + 2 (S)-Glycerate in the cytosol. Hydroxypyruvate Reductase (NADH) (EC 1.1.1.27), encoded by (LDHB and LDHA) or LDHB or LDHA or LDHC or LDHAL6A or LDHD or LDHAL6B. PMID 14635115, 5635456. MetaNetX MNXR100701.
- NAD+ + malate → H+ + NADH + OAA in the peroxisome. Malate Dehydrogenase, Peroxisomal, no gene assigned. PMID 17173541. MetaNetX MNXR101439. Closed in the default model.
- citrate → acetate + OAA in the cytosol. Citrate Lyase (EC 4.1.3.6), encoded by CLYBL. PMID 11741334. Rhea 10761, 10760; MetaNetX MNXR96731.